One subsystem of Path2Models BMID000000141734, a genome-scale metabolic model of Odoribacter splanchnicus (strain ATCC 29572 / DSM 20712 / JCM 15291 / NCTC 10825 / 1651/6): 4 reactions and 7 genes.
The model assigns no subsystems; reactions are grouped by the KEGG pathway of their KEGG reaction, so a group may be only a fragment of its pathway. Arrows are two-way because the pipeline did not curate directions.

- CO(2) + D-ribulose 5-phosphate(2-) + NADPH ⇌ 6-phosphonatooxy-D-gluconate + NADP(+) in the intracellular. 6-phospho-D-gluconate:NADP+ 2-oxidoreductase (decarboxylating) (EC 1.1.1.-, 1.1.1.44), encoded by Odosp_2189 or MetaCyc_GI68_2234_MONOMER. KEGG R01528.
- H(+) + 6-O-phosphono-D-glucono-1,5-lactone + NADPH ⇌ NADP(+) + beta-D-glucose 6-phosphate(2-) in the intracellular. D-glucose-6-phosphate:NADP+ 1-oxidoreductase (EC 1.1.1.49), encoded by Odosp_2188 or MetaCyc_GI68_2233_MONOMER. KEGG R00835, R02736.
- H2O + R-S-Cysteinylglycine ⇌ S-alkyl-L-cysteine + glycine in the intracellular. R04951 (EC 3.4.11.1, 3.4.11.2, 3.4.11.23, 3.4.13.-), encoded by Odosp_3441 or Odosp_0605 or Odosp_0990. KEGG R04951.
- H2O + L-cysteinylglycine ⇌ glycine + L-cysteine zwitterion in the intracellular. L-cysteinylglycine dipeptidase (EC 3.4.11.1, 3.4.11.2, 3.4.11.23, 3.4.13.-, 3.4.13.18, 3.4.13.3), encoded by Odosp_3441 or Odosp_0605 or Odosp_0990. KEGG R00899.

Genes: Odosp_2189, MetaCyc_GI68_2234_MONOMER, Odosp_2188, MetaCyc_GI68_2233_MONOMER, Odosp_3441, Odosp_0605, Odosp_0990

Subsystem: Glutathione metabolism